One subsystem of recon3d_qflux (kemplab/FBA-pipeline), a genome-scale metabolic model of Homo sapiens: 2851 reactions and 317 genes (part 16 of 16).

reaction | equation | compartment | EC | gene rule | PMID
Transport of 1-Linoleoylglycerophosphocholine (Delta 9, 12), Vescicular | 1-Linoleoylglycerophosphocholine (Delta 9,12) [extracellular space] => 1-Linoleoylglycerophosphocholine (Delta 9,12) [cytosol] | several | - | - | -
Transport of 1-Myristoylglycerophosphocholine | H2O [cytosol] + ATP [cytosol] + 1-Myristoylglycerophosphocholine [cytosol] => H+ [cytosol] + ADP [cytosol] + Orthophosphate [cytosol] + 1-Myristoylglycerophosphocholine [extracellular space] | several | - | (ABCA1) or (ATP8B1) or (ABCB4) or (ATP10A) or (ATP8B2) | -
Transport of 1-Myristoylglycerophosphocholine, Vescicular | 1-Myristoylglycerophosphocholine [extracellular space] => 1-Myristoylglycerophosphocholine [cytosol] | several | - | - | -
Transport of 1-Pentadecanoylglycerophosphocholine, Sn1-Lpc (15:0) | H2O [cytosol] + ATP [cytosol] + 1-Pentadecanoylglycerophosphocholine, Sn1-Lpc (15:0) [cytosol] => H+ [cytosol] + ADP [cytosol] + Orthophosphate [cytosol] + 1-Pentadecanoylglycerophosphocholine, Sn1-Lpc (15:0) [extracellular space] | several | - | (ABCA1) or (ATP8B1) or (ABCB4) or (ATP10A) or (ATP8B2) | -
Transport of 1-Pentadecanoylglycerophosphocholine, Sn1-Lpc (15:0), Vescicular | 1-Pentadecanoylglycerophosphocholine, Sn1-Lpc (15:0) [extracellular space] => 1-Pentadecanoylglycerophosphocholine, Sn1-Lpc (15:0) [cytosol] | several | - | - | -
Transport of 1-Octadeca-Trienoylglycerophosphocholine, Sn1-Lpc (18:3, Delta 9, 12, 15) | H2O [cytosol] + ATP [cytosol] + 1-Octadeca-Trienoylglycerophosphocholine, Sn1-Lpc (18:3, Delta 9, 12, 15) [cytosol] => H+ [cytosol] + ADP [cytosol] + Orthophosphate [cytosol] + 1-Octadeca-Trienoylglycerophosphocholine, Sn1-Lpc (18:3, Delta 9, 12, 15) [extracellular space] | several | - | (ABCA1) or (ATP8B1) or (ABCB4) or (ATP10A) or (ATP8B2) | -
Transport of 1-Octadeca-Trienoylglycerophosphocholine, Sn1-Lpc (18:3, Delta 9, 12, 15), Vescicular | 1-Octadeca-Trienoylglycerophosphocholine, Sn1-Lpc (18:3, Delta 9, 12, 15) [extracellular space] => 1-Octadeca-Trienoylglycerophosphocholine, Sn1-Lpc (18:3, Delta 9, 12, 15) [cytosol] | several | - | - | -
Transport of 1-Octadeca-Trienoylglycerophosphocholine, Sn1-Lpc (18:3, Delta 6, 9, 12) | H2O [cytosol] + ATP [cytosol] + 1-Octadeca-Trienoylglycerophosphocholine, Sn1-Lpc (18:3, Delta 6, 9, 12) [cytosol] => H+ [cytosol] + ADP [cytosol] + Orthophosphate [cytosol] + 1-Octadeca-Trienoylglycerophosphocholine, Sn1-Lpc (18:3, Delta 6, 9, 12) [extracellular space] | several | - | (ABCA1) or (ATP8B1) or (ABCB4) or (ATP10A) or (ATP8B2) | -
Transport of 1-Octadeca-Trienoylglycerophosphocholine, Sn1-Lpc (18:3, Delta 6, 9, 12), Vescicular | 1-Octadeca-Trienoylglycerophosphocholine, Sn1-Lpc (18:3, Delta 6, 9, 12) [extracellular space] => 1-Octadeca-Trienoylglycerophosphocholine, Sn1-Lpc (18:3, Delta 6, 9, 12) [cytosol] | several | - | - | -
Transport of 1-NoNADecanoylglycerophosphocholine, Sn1-Lpc (19:0) | H2O [cytosol] + ATP [cytosol] + 1-Nonadecanoylglycerophosphocholine, Sn1-Lpc (19:0) [cytosol] => H+ [cytosol] + ADP [cytosol] + Orthophosphate [cytosol] + 1-Nonadecanoylglycerophosphocholine, Sn1-Lpc (19:0) [extracellular space] | several | - | (ABCA1) or (ATP8B1) or (ABCB4) or (ATP10A) or (ATP8B2) | -
Transport of 1-NoNADecanoylglycerophosphocholine, Sn1-Lpc (19:0), Vescicular | 1-Nonadecanoylglycerophosphocholine, Sn1-Lpc (19:0) [extracellular space] => 1-Nonadecanoylglycerophosphocholine, Sn1-Lpc (19:0) [cytosol] | several | - | - | -
Transport of 1-Eicosenoylglycerophosphocholine (Delta 11) , Sn1-Lpc (20:1) | H2O [cytosol] + ATP [cytosol] + 1-Eicosenoylglycerophosphocholine (Delta 11) ,Sn1-Lpc (20:1) [cytosol] => H+ [cytosol] + ADP [cytosol] + Orthophosphate [cytosol] + 1-Eicosenoylglycerophosphocholine (Delta 11) ,Sn1-Lpc (20:1) [extracellular space] | several | - | (ABCA1) or (ATP8B1) or (ABCB4) or (ATP10A) or (ATP8B2) | -
Transport of 1-Eicosenoylglycerophosphocholine (Delta 11) , Sn1-Lpc (20:1), Vescicular | 1-Eicosenoylglycerophosphocholine (Delta 11) ,Sn1-Lpc (20:1) [extracellular space] => 1-Eicosenoylglycerophosphocholine (Delta 11) ,Sn1-Lpc (20:1) [cytosol] | several | - | - | -
Transport of 1-Dihomo-Linolenoylglycerophosphocholine (20:3, Delta 8, 11, 14), Lysopc A C20:3 | H2O [cytosol] + ATP [cytosol] + 1-Dihomo-Linolenoylglycerophosphocholine (20:3, Delta 8, 11, 14), Lysopc A C20:3 [cytosol] => H+ [cytosol] + ADP [cytosol] + Orthophosphate [cytosol] + 1-Dihomo-Linolenoylglycerophosphocholine (20:3, Delta 8, 11, 14), Lysopc A C20:3 [extracellular space] | several | - | (ABCA1) or (ATP8B1) or (ABCB4) or (ATP10A) or (ATP8B2) | -
Transport of 1-Dihomo-Linolenoylglycerophosphocholine (20:3, Delta 8, 11, 14), Lysopc A C20:3, Vescicular | 1-Dihomo-Linolenoylglycerophosphocholine (20:3, Delta 8, 11, 14), Lysopc A C20:3 [extracellular space] => 1-Dihomo-Linolenoylglycerophosphocholine (20:3, Delta 8, 11, 14), Lysopc A C20:3 [cytosol] | several | - | - | -
Transport of 1-Eicosatetraenoylglycerophosphocholine (Delta 8, 11, 14, 17), Sn1-Lpc (20:4) | H2O [cytosol] + ATP [cytosol] + 1-Eicosatetraenoylglycerophosphocholine (Delta 8, 11, 14, 17), Sn1-Lpc (20:4) [cytosol] => H+ [cytosol] + ADP [cytosol] + Orthophosphate [cytosol] + 1-Eicosatetraenoylglycerophosphocholine (Delta 8, 11, 14, 17), Sn1-Lpc (20:4) [extracellular space] | several | - | (ABCA1) or (ATP8B1) or (ABCB4) or (ATP10A) or (ATP8B2) | -
Transport of 1-Eicosatetraenoylglycerophosphocholine (Delta 8, 11, 14, 17), Sn1-Lpc (20:4), Vescicular | 1-Eicosatetraenoylglycerophosphocholine (Delta 8, 11, 14, 17), Sn1-Lpc (20:4) [extracellular space] => 1-Eicosatetraenoylglycerophosphocholine (Delta 8, 11, 14, 17), Sn1-Lpc (20:4) [cytosol] | several | - | - | -
Transport of 1-Eicosapentenoylglycerophosphocholine (Delta 5, 8, 11, 14, 17), Sn1-Lpc (20:5) | H2O [cytosol] + ATP [cytosol] + 1-Eicosapentenoylglycerophosphocholine (Delta 5, 8, 11, 14, 17), Sn1-Lpc (20:5) [cytosol] => H+ [cytosol] + ADP [cytosol] + Orthophosphate [cytosol] + 1-Eicosapentenoylglycerophosphocholine (Delta 5, 8, 11, 14, 17), Sn1-Lpc (20:5) [extracellular space] | several | - | (ABCA1) or (ATP8B1) or (ABCB4) or (ATP10A) or (ATP8B2) | -
Transport of 1-Eicosapentenoylglycerophosphocholine (Delta 5, 8, 11, 14, 17), Sn1-Lpc (20:5), Vescicular | 1-Eicosapentenoylglycerophosphocholine (Delta 5, 8, 11, 14, 17), Sn1-Lpc (20:5) [extracellular space] => 1-Eicosapentenoylglycerophosphocholine (Delta 5, 8, 11, 14, 17), Sn1-Lpc (20:5) [cytosol] | several | - | - | -
Transport of 1-Docosatetraenoylglycerophosphocholine (Delta 7, 10, 13, 16), Sn1-Lpc (22:4) | H2O [cytosol] + ATP [cytosol] + 1-Docosatetraenoylglycerophosphocholine (Delta 7, 10, 13, 16), Sn1-Lpc (22:4) [cytosol] => H+ [cytosol] + ADP [cytosol] + Orthophosphate [cytosol] + 1-Docosatetraenoylglycerophosphocholine (Delta 7, 10, 13, 16), Sn1-Lpc (22:4) [extracellular space] | several | - | (ABCA1) or (ATP8B1) or (ABCB4) or (ATP10A) or (ATP8B2) | -
Transport of 1-Docosatetraenoylglycerophosphocholine (Delta 7, 10, 13, 16), Sn1-Lpc (22:4), Vescicular | 1-Docosatetraenoylglycerophosphocholine (Delta 7, 10, 13, 16), Sn1-Lpc (22:4) [extracellular space] => 1-Docosatetraenoylglycerophosphocholine (Delta 7, 10, 13, 16), Sn1-Lpc (22:4) [cytosol] | several | - | - | -
Transport of 1-Docosapentenoylglycerophosphocholine (Delta 7, 10, 13, 16, 19), Sn1-Lpc (22:5)-W3 | H2O [cytosol] + ATP [cytosol] + 1-Docosapentenoylglycerophosphocholine (Delta 7, 10, 13, 16, 19), Sn1-Lpc (22:5)-W3 [cytosol] => H+ [cytosol] + ADP [cytosol] + Orthophosphate [cytosol] + 1-Docosapentenoylglycerophosphocholine (Delta 7, 10, 13, 16, 19), Sn1-Lpc (22:5)-W3 [extracellular space] | several | - | (ABCA1) or (ATP8B1) or (ABCB4) or (ATP10A) or (ATP8B2) | -
Transport of 1-Docosapentenoylglycerophosphocholine (Delta 7, 10, 13, 16, 19), Sn1-Lpc (22:5)-W3, Vescicular | 1-Docosapentenoylglycerophosphocholine (Delta 7, 10, 13, 16, 19), Sn1-Lpc (22:5)-W3 [extracellular space] => 1-Docosapentenoylglycerophosphocholine (Delta 7, 10, 13, 16, 19), Sn1-Lpc (22:5)-W3 [cytosol] | several | - | - | -
Transport of 1-Docosapentenoylglycerophosphocholine (Delta 4, 7, 10, 13, 16), Sn1-Lpc (22:5)-W6 | H2O [cytosol] + ATP [cytosol] + 1-Docosapentenoylglycerophosphocholine (Delta 4, 7, 10, 13, 16), Sn1-Lpc (22:5)-W6 [cytosol] => H+ [cytosol] + ADP [cytosol] + Orthophosphate [cytosol] + 1-Docosapentenoylglycerophosphocholine (Delta 4, 7, 10, 13, 16), Sn1-Lpc (22:5)-W6 [extracellular space] | several | - | (ABCA1) or (ATP8B1) or (ABCB4) or (ATP10A) or (ATP8B2) | -
Transport of 1-Docosapentenoylglycerophosphocholine (Delta 4, 7, 10, 13, 16), Sn1-Lpc (22:5)-W6, Vescicular | 1-Docosapentenoylglycerophosphocholine (Delta 4, 7, 10, 13, 16), Sn1-Lpc (22:5)-W6 [extracellular space] => 1-Docosapentenoylglycerophosphocholine (Delta 4, 7, 10, 13, 16), Sn1-Lpc (22:5)-W6 [cytosol] | several | - | - | -
Transport of 1-Lignocericylglycerophosphocholine (24:0), Lysopc A C24 | H2O [cytosol] + ATP [cytosol] + 1-Lignocericylglycerophosphocholine (24:0), Lysopc A C24 [cytosol] => H+ [cytosol] + ADP [cytosol] + Orthophosphate [cytosol] + 1-Lignocericylglycerophosphocholine (24:0), Lysopc A C24 [extracellular space] | several | - | (ABCA1) or (ATP8B1) or (ABCB4) or (ATP10A) or (ATP8B2) | -
Transport of 1-Lignocericylglycerophosphocholine (24:0), Lysopc A C24, Vescicular | 1-Lignocericylglycerophosphocholine (24:0), Lysopc A C24 [extracellular space] => 1-Lignocericylglycerophosphocholine (24:0), Lysopc A C24 [cytosol] | several | - | - | -
Transport of 1-Oleoylglycerophosphocholine (Delta 9) | H2O [cytosol] + ATP [cytosol] + 1-Oleoylglycerophosphocholine (Delta 9) [cytosol] => H+ [cytosol] + ADP [cytosol] + Orthophosphate [cytosol] + 1-Oleoylglycerophosphocholine (Delta 9) [extracellular space] | several | - | (ABCA1) or (ATP8B1) or (ABCB4) or (ATP10A) or (ATP8B2) | -
Transport of 1-Oleoylglycerophosphocholine (Delta 9), Vescicular | 1-Oleoylglycerophosphocholine (Delta 9) [extracellular space] => 1-Oleoylglycerophosphocholine (Delta 9) [cytosol] | several | - | - | -
Transport of 1-Palmitoleoylglycerophosphocholine (Delta 9) | H2O [cytosol] + ATP [cytosol] + 1-Palmitoleoylglycerophosphocholine (Delta 9) [cytosol] => H+ [cytosol] + ADP [cytosol] + Orthophosphate [cytosol] + 1-Palmitoleoylglycerophosphocholine (Delta 9) [extracellular space] | several | - | (ABCA1) or (ATP8B1) or (ABCB4) or (ATP10A) or (ATP8B2) | -
Transport of 1-Palmitoleoylglycerophosphocholine (Delta 9), Vescicular | 1-Palmitoleoylglycerophosphocholine (Delta 9) [extracellular space] => 1-Palmitoleoylglycerophosphocholine (Delta 9) [cytosol] | several | - | - | -
Transport of 1-Stearoylglycerophosphocholine | H2O [cytosol] + ATP [cytosol] + 1-Stearoylglycerophosphocholine [cytosol] => H+ [cytosol] + ADP [cytosol] + Orthophosphate [cytosol] + 1-Stearoylglycerophosphocholine [extracellular space] | several | - | (ABCA1) or (ATP8B1) or (ABCB4) or (ATP10A) or (ATP8B2) | -
Transport of 1-Stearoylglycerophosphocholine, Vescicular | 1-Stearoylglycerophosphocholine [extracellular space] => 1-Stearoylglycerophosphocholine [cytosol] | several | - | - | -
Transport of 1-Didecanoylglycerophosphoethanolamine (C12:0 Pe) | H2O [cytosol] + ATP [cytosol] + 1-Didecanoylglycerophosphoethanolamine (C12:0 Pe) [cytosol] => H+ [cytosol] + ADP [cytosol] + Orthophosphate [cytosol] + 1-Didecanoylglycerophosphoethanolamine (C12:0 Pe) [extracellular space] | several | - | (ATP11A) or (ATP11C) | -
Transport of 1-Didecanoylglycerophosphoethanolamine (C12:0 Pe), Vescicular | 1-Didecanoylglycerophosphoethanolamine (C12:0 Pe) [extracellular space] => 1-Didecanoylglycerophosphoethanolamine (C12:0 Pe) [cytosol] | several | - | - | -
Transport of 1-Tridecanoylglycerophosphoethanolamine (C13:0 Pe) | H2O [cytosol] + ATP [cytosol] + 1-Tridecanoylglycerophosphoethanolamine (C13:0 Pe) [cytosol] => H+ [cytosol] + ADP [cytosol] + Orthophosphate [cytosol] + 1-Tridecanoylglycerophosphoethanolamine (C13:0 Pe) [extracellular space] | several | - | (ATP11A) or (ATP11C) | -
Transport of 1-Tridecanoylglycerophosphoethanolamine (C13:0 Pe), Vescicular | 1-Tridecanoylglycerophosphoethanolamine (C13:0 Pe) [extracellular space] => 1-Tridecanoylglycerophosphoethanolamine (C13:0 Pe) [cytosol] | several | - | - | -
Transport of 1-Myristoylglycerophosphoethanolamine (C14:0 Pe) | H2O [cytosol] + ATP [cytosol] + 1-Myristoylglycerophosphoethanolamine (C14:0 Pe) [cytosol] => H+ [cytosol] + ADP [cytosol] + Orthophosphate [cytosol] + 1-Myristoylglycerophosphoethanolamine (C14:0 Pe) [extracellular space] | several | - | (ATP11A) or (ATP11C) | -
Transport of 1-Myristoylglycerophosphoethanolamine (C14:0 Pe), Vescicular | 1-Myristoylglycerophosphoethanolamine (C14:0 Pe) [extracellular space] => 1-Myristoylglycerophosphoethanolamine (C14:0 Pe) [cytosol] | several | - | - | -
Transport of 1-Pentadecanoylglycerophosphoethanolamine (C15:0 Pe) | H2O [cytosol] + ATP [cytosol] + 1-Pentadecanoylglycerophosphoethanolamine (C15:0 Pe) [cytosol] => H+ [cytosol] + ADP [cytosol] + Orthophosphate [cytosol] + 1-Pentadecanoylglycerophosphoethanolamine (C15:0 Pe) [extracellular space] | several | - | (ATP11A) or (ATP11C) | -
Transport of 1-Pentadecanoylglycerophosphoethanolamine (C15:0 Pe), Vescicular | 1-Pentadecanoylglycerophosphoethanolamine (C15:0 Pe) [extracellular space] => 1-Pentadecanoylglycerophosphoethanolamine (C15:0 Pe) [cytosol] | several | - | - | -
Transport of 1-Hexadecenoylglycerophosphoethanolamine (C16:1 Pe, Delta 9) | H2O [cytosol] + ATP [cytosol] + 1-Hexadecenoylglycerophosphoethanolamine (C16:1 Pe, Delta 9) [cytosol] => H+ [cytosol] + ADP [cytosol] + Orthophosphate [cytosol] + 1-Hexadecenoylglycerophosphoethanolamine (C16:1 Pe, Delta 9) [extracellular space] | several | - | (ATP11A) or (ATP11C) | -
Transport of 1-Hexadecenoylglycerophosphoethanolamine (C16:1 Pe, Delta 9), Vescicular | 1-Hexadecenoylglycerophosphoethanolamine (C16:1 Pe, Delta 9) [extracellular space] => 1-Hexadecenoylglycerophosphoethanolamine (C16:1 Pe, Delta 9) [cytosol] | several | - | - | -
Transport of 1-Heptadecanoylglycerophosphoethanolamine (C17:0 Pe) | H2O [cytosol] + ATP [cytosol] + 1-Heptadecanoylglycerophosphoethanolamine (C17:0 Pe) [cytosol] => H+ [cytosol] + ADP [cytosol] + Orthophosphate [cytosol] + 1-Heptadecanoylglycerophosphoethanolamine (C17:0 Pe) [extracellular space] | several | - | (ATP11A) or (ATP11C) | -
Transport of 1-Heptadecanoylglycerophosphoethanolamine (C17:0 Pe), Vescicular | 1-Heptadecanoylglycerophosphoethanolamine (C17:0 Pe) [extracellular space] => 1-Heptadecanoylglycerophosphoethanolamine (C17:0 Pe) [cytosol] | several | - | - | -
1-Eicosatrienoylglycerophosphoethanolamine (Delta 11, 14, 17), Lpe (20:3) | H2O [cytosol] + ATP [cytosol] + 1-Eicosatrienoylglycerophosphoethanolamine (Delta 11, 14, 17), Lpe (20:3) [cytosol] => H+ [cytosol] + ADP [cytosol] + Orthophosphate [cytosol] + 1-Eicosatrienoylglycerophosphoethanolamine (Delta 11, 14, 17), Lpe (20:3) [extracellular space] | several | - | (ATP11A) or (ATP11C) | -
1-Eicosatrienoylglycerophosphoethanolamine (Delta 11, 14, 17), Lpe (20:3), Vescicular | 1-Eicosatrienoylglycerophosphoethanolamine (Delta 11, 14, 17), Lpe (20:3) [extracellular space] => 1-Eicosatrienoylglycerophosphoethanolamine (Delta 11, 14, 17), Lpe (20:3) [cytosol] | several | - | - | -
Transport of 1-Docosahexenoylglyceroethanolamine (Delta 4, 7, 10, 13, 16, 19), Lpe (22:6) | H2O [cytosol] + ATP [cytosol] + 1-Docosahexenoylglyceroethanolamine (Delta 4, 7, 10, 13, 16, 19), Lpe (22:6) [cytosol] => H+ [cytosol] + ADP [cytosol] + Orthophosphate [cytosol] + 1-Docosahexenoylglyceroethanolamine (Delta 4, 7, 10, 13, 16, 19), Lpe (22:6) [extracellular space] | several | - | (ATP11A) or (ATP11C) | -
Transport of 1-Docosahexenoylglyceroethanolamine (Delta 4, 7, 10, 13, 16, 19), Lpe (22:6), Vescicular | 1-Docosahexenoylglyceroethanolamine (Delta 4, 7, 10, 13, 16, 19), Lpe (22:6) [extracellular space] => 1-Docosahexenoylglyceroethanolamine (Delta 4, 7, 10, 13, 16, 19), Lpe (22:6) [cytosol] | several | - | - | -
Transport of 2-Linoleoylglycerophosphoethanolamine | H2O [cytosol] + ATP [cytosol] + 2-Linoleoylglycerophosphoethanolamine [cytosol] => H+ [cytosol] + ADP [cytosol] + Orthophosphate [cytosol] + 2-Linoleoylglycerophosphoethanolamine [extracellular space] | several | - | (ATP11A) or (ATP11C) | -
Transport of 2-Linoleoylglycerophosphoethanolamine, Vescicular | 2-Linoleoylglycerophosphoethanolamine [extracellular space] => 2-Linoleoylglycerophosphoethanolamine [cytosol] | several | - | - | -
Transport of 1-Arachidonoyl-Sn-Glycero-3-Phosphoethanolamine | H2O [cytosol] + ATP [cytosol] + 1-Arachidonoyl-Sn-Glycero-3-Phosphoethanolamine [cytosol] => H+ [cytosol] + ADP [cytosol] + Orthophosphate [cytosol] + 1-Arachidonoyl-Sn-Glycero-3-Phosphoethanolamine [extracellular space] | several | - | (ATP11A) or (ATP11C) | -
Transport of 1-Arachidonoyl-Sn-Glycero-3-Phosphoethanolamine, Vescicular | 1-Arachidonoyl-Sn-Glycero-3-Phosphoethanolamine [extracellular space] => 1-Arachidonoyl-Sn-Glycero-3-Phosphoethanolamine [cytosol] | several | - | - | -
Transport of 1-Dihomo-Linolenoylglycerophosphoethanolamine (20:3, Delta 8, 11, 14) | H2O [cytosol] + ATP [cytosol] + 1-Dihomo-Linolenoylglycerophosphoethanolamine (20:3, Delta 8, 11, 14) [cytosol] => H+ [cytosol] + ADP [cytosol] + Orthophosphate [cytosol] + 1-Dihomo-Linolenoylglycerophosphoethanolamine (20:3, Delta 8, 11, 14) [extracellular space] | several | - | (ATP11A) or (ATP11C) | -
Transport of 1-Dihomo-Linolenoylglycerophosphoethanolamine (20:3, Delta 8, 11, 14), Vescicular | 1-Dihomo-Linolenoylglycerophosphoethanolamine (20:3, Delta 8, 11, 14) [extracellular space] => 1-Dihomo-Linolenoylglycerophosphoethanolamine (20:3, Delta 8, 11, 14) [cytosol] | several | - | - | -
Transport of 1-Linoleoylglycerophosphoethanolamine (Delta 9, 12) | H2O [cytosol] + ATP [cytosol] + 1-Linoleoylglycerophosphoethanolamine (Delta 9,12) [cytosol] => H+ [cytosol] + ADP [cytosol] + Orthophosphate [cytosol] + 1-Linoleoylglycerophosphoethanolamine (Delta 9,12) [extracellular space] | several | - | (ATP11A) or (ATP11C) | -
Transport of 1-Linoleoylglycerophosphoethanolamine (Delta 9, 12), Vescicular | 1-Linoleoylglycerophosphoethanolamine (Delta 9,12) [extracellular space] => 1-Linoleoylglycerophosphoethanolamine (Delta 9,12) [cytosol] | several | - | - | -
Transport of 1-Palmitoylglycerophosphoethanolamine | H2O [cytosol] + ATP [cytosol] + 1-Palmitoylglycerophosphoethanolamine [cytosol] => H+ [cytosol] + ADP [cytosol] + Orthophosphate [cytosol] + 1-Palmitoylglycerophosphoethanolamine [extracellular space] | several | - | (ATP11A) or (ATP11C) | -
Transport of 1-Palmitoylglycerophosphoethanolamine, Vescicular | 1-Palmitoylglycerophosphoethanolamine [extracellular space] => 1-Palmitoylglycerophosphoethanolamine [cytosol] | several | - | - | -
Transport of 1-Oleoylglycerophosphoethanolamine (Delta 9) | H2O [cytosol] + ATP [cytosol] + 1-Oleoylglycerophosphoethanolamine (Delta 9) [cytosol] => H+ [cytosol] + ADP [cytosol] + Orthophosphate [cytosol] + 1-Oleoylglycerophosphoethanolamine (Delta 9) [extracellular space] | several | - | (ATP11A) or (ATP11C) | -
Transport of 1-Oleoylglycerophosphoethanolamine (Delta 9), Vescicular | 1-Oleoylglycerophosphoethanolamine (Delta 9) [extracellular space] => 1-Oleoylglycerophosphoethanolamine (Delta 9) [cytosol] | several | - | - | -
Transport of 1-Palmitoylglycerophosphocholine | H2O [cytosol] + ATP [cytosol] + 1-Palmitoylglycerophosphocholine [cytosol] => H+ [cytosol] + ADP [cytosol] + Orthophosphate [cytosol] + 1-Palmitoylglycerophosphocholine [extracellular space] | several | - | (ABCA1) or (ATP8B1) or (ABCB4) or (ATP10A) or (ATP8B2) | -
Transport of 1-Palmitoylglycerophosphocholine, Vescicular | 1-Palmitoylglycerophosphocholine [extracellular space] => 1-Palmitoylglycerophosphocholine [cytosol] | several | - | - | -
Transport of 1-Stearoylglycerophosphoethanolamine | H2O [cytosol] + ATP [cytosol] + 1-Stearoylglycerophosphoethanolamine [cytosol] => H+ [cytosol] + ADP [cytosol] + Orthophosphate [cytosol] + 1-Stearoylglycerophosphoethanolamine [extracellular space] | several | - | (ATP11A) or (ATP11C) | -
Transport of 1-Stearoylglycerophosphoethanolamine, Vescicular | 1-Stearoylglycerophosphoethanolamine [extracellular space] => 1-Stearoylglycerophosphoethanolamine [cytosol] | several | - | - | -
Transport of Sphingomyelin (D18:0/24:1) | Sm (D18:0/24:1), Sphingomyelin [cytosol] => Sm (D18:0/24:1), Sphingomyelin [extracellular space] | several | - | - | -
Transport of Sphingomyelin (D18:0/24:1) Vescicular Transport | Sm (D18:0/24:1), Sphingomyelin [extracellular space] => Sm (D18:0/24:1), Sphingomyelin [cytosol] | several | - | - | -
Transport of Sphingomyelin (D18:0/24:1), Active Transport | H2O [cytosol] + ATP [cytosol] + Sm (D18:0/24:1), Sphingomyelin [cytosol] => H+ [cytosol] + ADP [cytosol] + Orthophosphate [cytosol] + Sm (D18:0/24:1), Sphingomyelin [extracellular space] | several | - | (ABCC1) or (ABCB1) | -
Transport of Sphingomyelin (D18:1/14:0) | Sm (D18:1/14:0), Sphingomyelin [cytosol] => Sm (D18:1/14:0), Sphingomyelin [extracellular space] | several | - | - | -
Transport of Sphingomyelin (D18:1/14:0), Vescicular Transport | Sm (D18:1/14:0), Sphingomyelin [extracellular space] => Sm (D18:1/14:0), Sphingomyelin [cytosol] | several | - | - | -
Transport of Sphingomyelin (D18:1/14:0), Active Transport | H2O [cytosol] + ATP [cytosol] + Sm (D18:1/14:0), Sphingomyelin [cytosol] => H+ [cytosol] + ADP [cytosol] + Orthophosphate [cytosol] + Sm (D18:1/14:0), Sphingomyelin [extracellular space] | several | - | (ABCC1) or (ABCB1) | -
Transport of Sphingomyelin (D18:1/15:0) | Sm (D18:1/15:0), Sphingomyelin [cytosol] => Sm (D18:1/15:0), Sphingomyelin [extracellular space] | several | - | - | -
Transport of Sphingomyelin (D18:1/15:0), Vescicular Transport | Sm (D18:1/15:0), Sphingomyelin [extracellular space] => Sm (D18:1/15:0), Sphingomyelin [cytosol] | several | - | - | -
Transport of Sphingomyelin (D18:1/15:0), Active Transport | H2O [cytosol] + ATP [cytosol] + Sm (D18:1/15:0), Sphingomyelin [cytosol] => H+ [cytosol] + ADP [cytosol] + Orthophosphate [cytosol] + Sm (D18:1/15:0), Sphingomyelin [extracellular space] | several | - | (ABCC1) or (ABCB1) | -
Transport of Sphingomyelin (D18:1/16:0) | Sm (D18:1/16:0), Sphingomyelin [cytosol] => Sm (D18:1/16:0), Sphingomyelin [extracellular space] | several | - | - | -
Transport of Sphingomyelin (D18:1/16:0), Vescicular Transport | Sm (D18:1/16:0), Sphingomyelin [extracellular space] => Sm (D18:1/16:0), Sphingomyelin [cytosol] | several | - | - | -
Transport of Sphingomyelin (D18:1/16:0), Active Transport | H2O [cytosol] + ATP [cytosol] + Sm (D18:1/16:0), Sphingomyelin [cytosol] => H+ [cytosol] + ADP [cytosol] + Orthophosphate [cytosol] + Sm (D18:1/16:0), Sphingomyelin [extracellular space] | several | - | (ABCC1) or (ABCB1) | -
Transport of Sphingomyelin (D18:1/16:1) | Sm (D18:1/16:1), Sphingomyelin [cytosol] => Sm (D18:1/16:1), Sphingomyelin [extracellular space] | several | - | - | -
Transport of Sphingomyelin (D18:1/16:1), Vescicular Transport | Sm (D18:1/16:1), Sphingomyelin [extracellular space] => Sm (D18:1/16:1), Sphingomyelin [cytosol] | several | - | - | -
Transport of Sphingomyelin (D18:1/16:1), Active Transport | H2O [cytosol] + ATP [cytosol] + Sm (D18:1/16:1), Sphingomyelin [cytosol] => H+ [cytosol] + ADP [cytosol] + Orthophosphate [cytosol] + Sm (D18:1/16:1), Sphingomyelin [extracellular space] | several | - | (ABCC1) or (ABCB1) | -
Transport of Sphingomyelin (D18:1/17:0) | Sm (D18:1/17:0), Sphingomyelin [cytosol] => Sm (D18:1/17:0), Sphingomyelin [extracellular space] | several | - | - | -
Transport of Sphingomyelin (D18:1/17:0), Vescicular | Sm (D18:1/17:0), Sphingomyelin [extracellular space] => Sm (D18:1/17:0), Sphingomyelin [cytosol] | several | - | - | -
Transport of Sphingomyelin (D18:1/17:0), Active | H2O [cytosol] + ATP [cytosol] + Sm (D18:1/17:0), Sphingomyelin [cytosol] => H+ [cytosol] + ADP [cytosol] + Orthophosphate [cytosol] + Sm (D18:1/17:0), Sphingomyelin [extracellular space] | several | - | (ABCC1) or (ABCB1) | -
Transport of Sphingomyelin (D18:1/18:0) | Sm (D18:1/18:0), Sphingomyelin [cytosol] => Sm (D18:1/18:0), Sphingomyelin [extracellular space] | several | - | - | -
Transport of Sphingomyelin (D18:1/18:0), Vescicular | Sm (D18:1/18:0), Sphingomyelin [extracellular space] => Sm (D18:1/18:0), Sphingomyelin [cytosol] | several | - | - | - Closed in the default model.
Transport of Sphingomyelin (D18:1/18:0), Active | H2O [cytosol] + ATP [cytosol] + Sm (D18:1/18:0), Sphingomyelin [cytosol] => H+ [cytosol] + ADP [cytosol] + Orthophosphate [cytosol] + Sm (D18:1/18:0), Sphingomyelin [extracellular space] | several | - | (ABCC1) or (ABCB1) | -
Transport of Sphingomyelin (D18:1/18:1) | Sm (D18:1/18:1), Sphingomyelin [cytosol] => Sm (D18:1/18:1), Sphingomyelin [extracellular space] | several | - | - | -
Transport of Sphingomyelin (D18:1/18:1), Vescicular | Sm (D18:1/18:1), Sphingomyelin [extracellular space] => Sm (D18:1/18:1), Sphingomyelin [cytosol] | several | - | - | - Closed in the default model.
Transport of Sphingomyelin (D18:1/18:1), Active | H2O [cytosol] + ATP [cytosol] + Sm (D18:1/18:1), Sphingomyelin [cytosol] => H+ [cytosol] + ADP [cytosol] + Orthophosphate [cytosol] + Sm (D18:1/18:1), Sphingomyelin [extracellular space] | several | - | (ABCC1) or (ABCB1) | -
Transport of Sphingomyelin (D18:1/20:0) | Sm (D18:1/20:0), Sphingomyelin [cytosol] => Sm (D18:1/20:0), Sphingomyelin [extracellular space] | several | - | - | -
Transport of Sphingomyelin (D18:1/20:0), Vescicular | Sm (D18:1/20:0), Sphingomyelin [extracellular space] => Sm (D18:1/20:0), Sphingomyelin [cytosol] | several | - | - | - Closed in the default model.
Transport of Sphingomyelin (D18:1/20:0), Active | H2O [cytosol] + ATP [cytosol] + Sm (D18:1/20:0), Sphingomyelin [cytosol] => H+ [cytosol] + ADP [cytosol] + Orthophosphate [cytosol] + Sm (D18:1/20:0), Sphingomyelin [extracellular space] | several | - | (ABCC1) or (ABCB1) | -
Transport of Sphingomyelin (D18:1/20:1) | Sm (D18:1/20:1), Sphingomyelin [cytosol] => Sm (D18:1/20:1), Sphingomyelin [extracellular space] | several | - | - | -
Transport of Sphingomyelin (D18:1/20:1), Vescicular | Sm (D18:1/20:1), Sphingomyelin [extracellular space] => Sm (D18:1/20:1), Sphingomyelin [cytosol] | several | - | - | - Closed in the default model.
Transport of Sphingomyelin (D18:1/20:1), Active | H2O [cytosol] + ATP [cytosol] + Sm (D18:1/20:1), Sphingomyelin [cytosol] => H+ [cytosol] + ADP [cytosol] + Orthophosphate [cytosol] + Sm (D18:1/20:1), Sphingomyelin [extracellular space] | several | - | (ABCC1) or (ABCB1) | -
Transport of Sphingomyelin (D18:1/21:0) | Sm (D18:1/21:0), Sphingomyelin [cytosol] => Sm (D18:1/21:0), Sphingomyelin [extracellular space] | several | - | - | -
Transport of Sphingomyelin (D18:1/21:0), Vescicular | Sm (D18:1/21:0), Sphingomyelin [extracellular space] => Sm (D18:1/21:0), Sphingomyelin [cytosol] | several | - | - | - Closed in the default model.
Transport of Sphingomyelin (D18:1/21:0), Active | H2O [cytosol] + ATP [cytosol] + Sm (D18:1/21:0), Sphingomyelin [cytosol] => H+ [cytosol] + ADP [cytosol] + Orthophosphate [cytosol] + Sm (D18:1/21:0), Sphingomyelin [extracellular space] | several | - | (ABCC1) or (ABCB1) | -
Transport of Sphingomyelin (D18:1/22:0) | Sm (D18:1/22:0), Sphingomyelin [cytosol] => Sm (D18:1/22:0), Sphingomyelin [extracellular space] | several | - | - | -
Transport of Sphingomyelin (D18:1/22:0), Vescicular Transport | Sm (D18:1/22:0), Sphingomyelin [extracellular space] => Sm (D18:1/22:0), Sphingomyelin [cytosol] | several | - | - | - Closed in the default model.
Transport of Sphingomyelin (D18:1/22:0), Active Transport | H2O [cytosol] + ATP [cytosol] + Sm (D18:1/22:0), Sphingomyelin [cytosol] => H+ [cytosol] + ADP [cytosol] + Orthophosphate [cytosol] + Sm (D18:1/22:0), Sphingomyelin [extracellular space] | several | - | (ABCC1) or (ABCB1) | -
Transport of Sphingomyelin (D18:1/22:1) | Sm (D18:1/22:1), Sphingomyelin [cytosol] => Sm (D18:1/22:1), Sphingomyelin [extracellular space] | several | - | - | -
Transport of Sphingomyelin (D18:1/22:1), Vescicular | Sm (D18:1/22:1), Sphingomyelin [extracellular space] => Sm (D18:1/22:1), Sphingomyelin [cytosol] | several | - | - | - Closed in the default model.
Transport of Sphingomyelin (D18:1/22:1), Active | H2O [cytosol] + ATP [cytosol] + Sm (D18:1/22:1), Sphingomyelin [cytosol] => H+ [cytosol] + ADP [cytosol] + Orthophosphate [cytosol] + Sm (D18:1/22:1), Sphingomyelin [extracellular space] | several | - | (ABCC1) or (ABCB1) | -
Transport of Sphingomyelin (D18:1/23:0) | Sm (D18:1/23:0), Sphingomyelin [cytosol] => Sm (D18:1/23:0), Sphingomyelin [extracellular space] | several | - | - | -
Transport of Sphingomyelin (D18:1/23:0), Vescicular | Sm (D18:1/23:0), Sphingomyelin [extracellular space] => Sm (D18:1/23:0), Sphingomyelin [cytosol] | several | - | - | - Closed in the default model.
Transport of Sphingomyelin (D18:1/23:0), Active | H2O [cytosol] + ATP [cytosol] + Sm (D18:1/23:0), Sphingomyelin [cytosol] => H+ [cytosol] + ADP [cytosol] + Orthophosphate [cytosol] + Sm (D18:1/23:0), Sphingomyelin [extracellular space] | several | - | (ABCC1) or (ABCB1) | -
Transport of Sphingomyelin (D18:0/24:0) | Sm (D18:0/24:0), Sphingomyelin [cytosol] => Sm (D18:0/24:0), Sphingomyelin [extracellular space] | several | - | - | -
Transport of Sphingomyelin (D18:0/24:0), Vescicular Transport | Sm (D18:0/24:0), Sphingomyelin [extracellular space] => Sm (D18:0/24:0), Sphingomyelin [cytosol] | several | - | - | - Closed in the default model.
Transport of Sphingomyelin (D18:0/24:0), Active Transport | H2O [cytosol] + ATP [cytosol] + Sm (D18:0/24:0), Sphingomyelin [cytosol] => H+ [cytosol] + ADP [cytosol] + Orthophosphate [cytosol] + Sm (D18:0/24:0), Sphingomyelin [extracellular space] | several | - | (ABCC1) or (ABCB1) | -
Transport of Sphingomyelin (D18:0/25:0) | Sm (D18:0/25:0), Sphingomyelin [cytosol] => Sm (D18:0/25:0), Sphingomyelin [extracellular space] | several | - | - | -
Transport of Sphingomyelin (D18:0/25:0), Vescicular Transport | Sm (D18:0/25:0), Sphingomyelin [extracellular space] => Sm (D18:0/25:0), Sphingomyelin [cytosol] | several | - | - | - Closed in the default model.
Transport of Sphingomyelin (D18:0/25:0), Active Transport | H2O [cytosol] + ATP [cytosol] + Sm (D18:0/25:0), Sphingomyelin [cytosol] => H+ [cytosol] + ADP [cytosol] + Orthophosphate [cytosol] + Sm (D18:0/25:0), Sphingomyelin [extracellular space] | several | - | (ABCC1) or (ABCB1) | -
Transport of 2-Hydroxy-Isocaproate, Extracellular, Uptake | 2-Hydroxy-Isocaproate [extracellular space] => 2-Hydroxy-Isocaproate [cytosol] | several | - | - | -
Transport of 2-Hydroxy-Isocaproate, Extracellular, Secretion | 2-Hydroxy-Isocaproate [cytosol] => 2-Hydroxy-Isocaproate [extracellular space] | several | - | - | -
Facilitated Diffusion via Aquaporin into Extracellular Space | Methylammonium [cytosol] <=> Methylammonium [extracellular space] | several | - | AQP8 | -
Transport via Proton Antiport (Ammonium Transporter Rh Type C Or Type B) into Extracellular Space | H+ [cytosol] + Methylammonium [extracellular space] <=> H+ [extracellular space] + Methylammonium [cytosol] | several | - | (RHCG) or (RHBG) | -
Transport by Atb Binding Cassette Transporter ABCc2 into Extracellular Space | H2O [cytosol] + ATP [cytosol] + Coproporphyrin I [cytosol] => H+ [cytosol] + ADP [cytosol] + Orthophosphate [cytosol] + Coproporphyrin I [extracellular space] | several | - | ABCC2 | -
Transport by OATP1B Carriers into Extracellular Space | Bicarbonate [cytosol] + Coproporphyrin I [extracellular space] => Bicarbonate [extracellular space] + Coproporphyrin I [cytosol] | several | - | (SLCO1B1) or (SLCO1B3) | -
Passive Diffusion into Extracellular Space | Coproporphyrin I [cytosol] => Coproporphyrin I [extracellular space] | several | - | - | -
Transport by OATP1B Carriers into Extracellular Space | Bicarbonate [cytosol] + Coproporphyrin Iii [extracellular space] => Bicarbonate [extracellular space] + Coproporphyrin Iii [cytosol] | several | - | (SLCO1B1) or (SLCO2B1) or (SLCO1B3) | -
Transport by Atb Binding Cassette Transporter ABCc2 into Extracellular Space | H2O [cytosol] + ATP [cytosol] + Coproporphyrin Iii [cytosol] => H+ [cytosol] + ADP [cytosol] + Orthophosphate [cytosol] + Coproporphyrin Iii [extracellular space] | several | - | (ABCB6) or (ABCC2) | -
Passive Diffusion into Extracellular Space | Coproporphyrin Iii [cytosol] => Coproporphyrin Iii [extracellular space] | several | - | - | -
Uptake via Octn2 Transporter into Extracellular Space | Sodium [extracellular space] + Trans-Hexadec-2-Enoyl Carnitine [extracellular space] => Sodium [cytosol] + Trans-Hexadec-2-Enoyl Carnitine [cytosol] | several | - | (SLC1A5) or (SLC22A5) | -
Passive Diffusion into Extracellular Space | Trans-Hexadec-2-Enoyl Carnitine [cytosol] <=> Trans-Hexadec-2-Enoyl Carnitine [extracellular space] | several | - | - | -
Transport As Vitamin D | Calcitriol [extracellular space] => Calcitriol [cytosol] | several | - | (NPC1L1) or (CD36) or (SCARB1) | -
Assumed Passive Diffusion into Extracellular Space | Calcitriol [cytosol] => Calcitriol [extracellular space] | several | - | - | -
Transport of Apo B, Extracellular | ApoB100 [cytosol] => ApoB100 [extracellular space] | several | - | - | -
Transport of Apo B, Extracellular | ApoB100 [extracellular space] => ApoB100 [cytosol] | several | - | - | -
Transport of Apo C1, Extracellular | ApoC1 [cytosol] => ApoC1 [extracellular space] | several | - | - | -
Transport of Apo C1, Extracellular | ApoC1 [extracellular space] => ApoC1 [cytosol] | several | - | - | -
Transport of Apo C2, Extracellular | ApoC2 [cytosol] => ApoC2 [extracellular space] | several | - | - | -
Transport of Apo C2, Extracellular | ApoC2 [extracellular space] => ApoC2 [cytosol] | several | - | - | -
Transport of Apo C3, Extracellular | ApoC3 [cytosol] => ApoC3 [extracellular space] | several | - | - | -
Transport of Apo C3, Extracellular | ApoC3 [extracellular space] => ApoC3 [cytosol] | several | - | - | -
Transport of Apo E, Extracellular | ApoE [cytosol] => ApoE [extracellular space] | several | - | - | -
Transport of Apo E, Extracellular | ApoE [extracellular space] => ApoE [cytosol] | several | - | - | -
HMR 9581 | Guanidine [cytosol] <=> Guanidine [extracellular space] | several | - | (SLC22A1) or (SLC22A3) | -
HMR 9582 | H+ [extracellular space] + Guanidine [extracellular space] => H+ [cytosol] + Guanidine [cytosol] | several | - | (SLC47A2) or (SLC47A1) | -
HMR 9583 | Metformin [cytosol] <=> Metformin [extracellular space] | several | - | (SLC22A1) or (SLC22A2) | -
HMR 9584 | H+ [extracellular space] + Metformin [extracellular space] => H+ [cytosol] + Metformin [cytosol] | several | - | (SLC47A2) or (SLC47A1) | -
HMR 9612 | Sodium [extracellular space] + Serotonin [extracellular space] => Sodium [cytosol] + Serotonin [cytosol] | several | - | - | -
Boundary reactions, extracellular space, both ways: 5Alpha-Cholest-7-En-3Beta-Ol.

Subsystem: Transport, extracellular